Result_A_niger_iMA871 (ankueken/SCC): TCA intermediates metabolism
Organism: an organism or community that the file does not name
3 reactions and 3 genes.

1. ATP:citrate oxaloacetate-lyase ((pro-3S)-CH2COO- -acetyl-CoA) (ATP-dephosphorylating)
   Citrate + CoA + ATP => Oxaloacetate + Orthophosphate + Acetyl-CoA + ADP
   Genes: g199043

2. ATP:citrate oxaloacetate-lyase ((pro-3S)-CH2COO- -acetyl-CoA) (ATP-dephosphorylating) mitochondrial
   Citrate + CoA + ATP => Orthophosphate + Acetyl-CoA + Oxaloacetate + ADP
   Genes: g208547

3. Mitochondrial citrate lyase
   Citrate => Acetate + Oxaloacetate
   Genes: g51845